1950481.0 (lanl/friendlyNets): Lipopolysaccharide biosynthesis
Organism: Bacteroidales bacterium UBA3300
20 reactions and 13 genes.
The model file names no subsystems; reactions are grouped by the subsystem or pathway that their identifiers have in BiGG, VMH, KEGG or MetaCyc, so a group may be only a fragment of its pathway.

1. phosphoenolpyruvate:D-arabinose-5-phosphate C-(1-carboxyvinyl)transferase (phosphate-hydrolysing, 2-carboxy-2-oxoethyl-forming), EC 2.5.1.55, 4.1.2.16
   H2O + Phosphoenolpyruvate + D-Arabinose5-phosphate => 3-Deoxy-D-manno-octulosonate8-phosphate + Phosphate  (cytosol)
   Genes: MDA3821803.1

2. 3-Deoxy-D-manno-octulosonate-8-phosphate 8-phosphohydrolase, EC 3.1.3.45
   H2O + 3-Deoxy-D-manno-octulosonate8-phosphate => Phosphate + KDO  (cytosol)

3. CTP:3-deoxy-D-manno-octulosonate cytidylyltransferase, EC 2.7.7.38
   KDO + CTP => CMP-KDO + PPi + H+  (cytosol)
   Genes: MDA3823453.1

4. CMP-3-deoxy-D-manno-oct-2-ulosonate:(KDO)-lipid IVA 3-deoxy-D-manno-oct-2-ulosonate transferase, EC 2.4.99.13
   KDO-lipid IV(A) + CMP-KDO => CMP + H+ + kdo2-lipid iva  (cytosol)

5. Endotoxin Synthesis (lauroyl transferase), EC 2.3.1.-, 2.3.1.241
   kdo2-lipid iva + Dodecanoyl-ACP => Lauroyl-KDO2-lipid IV(A) + ACP  (cytosol)

6. Endotoxin Synthesis (myristoyl transferase), EC 2.3.1.-
   Lauroyl-KDO2-lipid IV(A) + Myristoyl-ACP => kdo2-lipid a + ACP  (cytosol)

7. CMP-3-deoxy-D-manno-oct-2-ulosonate:lipid IVA 3-deoxy-D-manno-oct-2-ulosonate transferase, EC 2.4.99.12
   CMP-KDO + Lipid IV(A) => CMP + H+ + KDO-lipid IV(A)  (cytosol)

8. D-glycero-beta-D-manno-heptose-7-phosphate aldose-ketose-isomerase, EC 5.3.1.28
   Sedoheptulose7-phosphate <=> D-Glycero-D-manno-heptose7-phosphate  (cytosol)
   Genes: MDA3821616.1

9. ATP:D-glycero-beta-D-manno-heptose 7-phosphate 1-phosphotransferase, EC 2.7.1.167
   D-Glycero-D-manno-heptose7-phosphate + ATP => D-Glycero-D-manno-heptose1-7-bisphosphate + ADP + H+  (cytosol)
   Genes: MDA3823688.1 or MDA3823688.1

10. D-glycero-beta-D-manno-heptose 1,7-bisphosphate 7-phosphohydrolase, EC 3.1.3.82
   H2O + D-Glycero-D-manno-heptose1-7-bisphosphate => D-Glycero-D-manno-heptose1-phosphate + Phosphate  (cytosol)
   Genes: MDA3823412.1

11. ATP:D-glycero-beta-D-manno-heptose 1-phosphate adenylyltransferase, EC 2.7.7.70
   ATP + D-Glycero-D-manno-heptose1-phosphate => ADP-D-glycero-D-manno-heptose + PPi  (cytosol)
   Genes: MDA3823688.1 or MDA3823688.1

12. ADP-D-glycero-D-manno-heptose 6-epimerase, EC 5.1.3.20
   ADP-D-glycero-D-manno-heptose <=> ADP-L-glycero-D-manno-heptose  (cytosol)
   Genes: MDA3822947.1

13. (R)-3-Hydroxytetradecanoly-[acyl-carrier-protein]:UDP-N-acetyl-glucosamine 3-O-(3-hydroxytetradecanoyl)transferase, EC 2.3.1.129
   UDP-N-acetylglucosamine + H+ + HMA => UDP-3-O-(beta-hydroxymyristoyl)-N-acetylglucosamine + ACP  (cytosol)
   Genes: MDA3821338.1

14. UDP-3-O-[(3R)-3-hydroxymyristoyl]-N-acetylglucosamine amidohydrolase, EC 3.5.1.108
   UDP-3-O-(beta-hydroxymyristoyl)-N-acetylglucosamine + H2O <=> Acetate + UDP-3-O-(beta-hydroxymyristoyl)-D-glucosamine  (cytosol)
   Genes: MDA3822730.1

15. (3R)-3-hydroxymyristoyl-[acyl-carrier protein]:UDP-3-O-[(3R)-3-hydroxymyristoyl]-alpha-D-glucosamine N-acetyltransferase, EC 2.3.1.191
   UDP-3-O-(beta-hydroxymyristoyl)-D-glucosamine + HMA => UDP-2,3-bis(3-hydroxytetradecanoyl)glucosamine + ACP  (cytosol)
   Genes: MDA3822731.1 or MDA3821340.1

16. UDP-2,3-bis(3-hydroxytetradecanoyl)glucosamine:2,3-bis-(3-hydroxytetradecanoyl)-alpha-D-glucosaminyl-1-phosphate 2,3-bis(3-hydroxytetradecanoyl)-glucosaminyltransferase, EC 2.4.1.182
   UDP-2,3-bis(3-hydroxytetradecanoyl)glucosamine + Lipid X <=> UDP + Lipid A disaccharide  (cytosol)
   Genes: MDA3822572.1

17. ATP:2,3,2',3'-tetrakis(3-hydroxytetradecanoyl)-D-glucosaminyl-beta-D-1,6-glucosaminyl-alpha-phosphate 4-O'-phosphotransferase, EC 2.7.1.130
   Lipid A disaccharide + ATP => Lipid IV(A) + ADP + H+  (cytosol)
   Genes: MDA3823820.1

18. UDP-2,3-bis[(3R)-3-hydroxymyristoyl]-alpha-D-glucosamine 2,3-bis[(3R)-3-hydroxymyristoyl]-beta-D-glucosaminyl 1-phosphate phosphohydrolase, EC 3.6.1.54
   H2O + UDP-2,3-bis(3-hydroxytetradecanoyl)glucosamine => 2 H+ + UMP + Lipid X  (cytosol)

19. D-glycero-alpha-D-manno-heptose 7-phosphate aldose-ketose-isomerase, EC 5.3.1.28
   Sedoheptulose7-phosphate <=> (5R)-5-[(1R)-1-hydroxy-2-(phosphonatooxy)ethyl]-alpha-D-lyxopyranose  (cytosol)
   Genes: MDA3821616.1

20. ATP:D-glycero-alpha-D-manno-heptose 7-phosphate 1-phosphotransferase, EC 2.7.1.168
   ATP + (5R)-5-[(1R)-1-hydroxy-2-(phosphonatooxy)ethyl]-alpha-D-lyxopyranose => (5R)-5-[(1R)-1-hydroxy-2-(phosphonatooxy)ethyl]-1-O-phosphonato-alpha-D-lyxopyranose + ADP + H+  (cytosol)
   Genes: MDA3822693.1